One subsystem of Path2Models BMID000000140575, a genome-scale metabolic model of Cryptobacterium curtum (strain ATCC 700683 / DSM 15641 / 12-3): 9 reactions and 11 genes.
The model assigns no subsystems; reactions are grouped by the KEGG pathway of their KEGG reaction, so a group may be only a fragment of its pathway. Arrows are two-way because the pipeline did not curate directions.

- 2 H(+) + 3 H2O + 3 NADP(+) + hydrogen selenide ⇌ 5 H(+) + selenous acid + 3 NADPH in the intracellular. Hydrogen selenide:NADP+ oxidoreductase (EC 1.8.1.2, 1.8.1.9), encoded by Ccur_08910 or Ccur_10660.
- selenic acid + AH2 ⇌ selenous acid + H2O + an oxidized electron acceptor in the intracellular. selenite:reduced acceptor oxidoreductase (EC 1.97.1.9), encoded by Ccur_00490.
- H(+) + L-alanine zwitterion + an oxidized electron acceptor + hydrogen selenide ⇌ AH2 + L-selenocysteine zwitterion in the intracellular. L-selenocysteine selenide-lyase (L-alanine-forming) (EC 4.4.1.16), encoded by Ccur_12890.
- H2O + ATP + hydrogen selenide ⇌ H(+) + selenophosphate + AMP + phosphate in the intracellular. ATP:selenide, water phosphotransferase (EC 2.7.9.3), encoded by Ccur_11290 or MetaCyc_GH4Z_1132_MONOMER.
- H(+) + phosphate + L-selenocysteinyl-tRNA(Sec) ⇌ selenophosphate + L-seryl-tRNA(Sec) in the intracellular. selenophosphate:L-seryl-tRNASec selenium transferase (EC 2.9.1.1), encoded by Ccur_11390 or MetaCyc_GH4Z_1142_MONOMER.
- diphosphate(3-) + AMP + Sem-tRNA(Met) ⇌ L-selenomethionine + ATP + tRNA(Met) in the intracellular. Selenomethionine:tRNAMet ligase (AMP-forming) (EC 6.1.1.10), encoded by Ccur_04890 or Ccur_09280.
- 5 H(+) + L-selenomethionine + tetrahydropteroyltri-L-glutamate(4-) ⇌ 5 H(+) + selenohomocysteine + 5-methyltetrahydropteroyltri-L-glutamate(4-) in the intracellular. 5-methyltetrahydropteroyltri-L-glutamate:L-selenohomocysteine Se-methyltransferase (EC 2.1.1.13, 2.1.1.14), encoded by Ccur_05050.
- H2O + Se-methyl-L-selenocysteine zwitterion ⇌ NH4(+) + pyruvate + methylselenol in the intracellular. Se-methyl-L-selenocysteine methaneselenol-lyase (deaminating; pyruvate-forming) (EC 4.4.1.16), encoded by Ccur_12890.
- 2 H2O + 2 NADP(+) + methylselenol ⇌ 2 H(+) + Methylselenic acid + 2 NADPH in the intracellular. methaneselenol:NADP+ oxidoreductase (EC 1.8.1.9), encoded by Ccur_08910 or Ccur_10660.

Subsystem: Selenocompound metabolism